Pathway: Porphyrin metabolism - Burkholderia pseudomallei MSHR511
KEGG pathway bpsm00860
Organism: Burkholderia pseudomallei MSHR511 (Prokaryotes > Bacteria > Betaproteobacteria > Burkholderia)
Projected from a reference pathway through KEGG orthologs, so not all of it need apply to this organism.
Class: Metabolism > Metabolism of cofactors and vitamins

Heme biosynthesis, plants and bacteria, glutamate => heme (module M00121, complete in this genome):
1. L-Glutamate => L-Glutamyl-tRNA(Glu). tRNA(Glu) + L-Glutamate + ATP <=> L-Glutamyl-tRNA(Glu) + Diphosphate + AMP (R05578, EC 6.1.1.17). Catalysed by glutamyl-tRNA synthetase: gltX (BBQ_1134).
2. L-Glutamyl-tRNA(Glu) => (S)-4-Amino-5-oxopentanoate. L-Glutamyl-tRNA(Glu) + NADPH + H+ <=> (S)-4-Amino-5-oxopentanoate + tRNA(Glu) + NADP+ (R04109, EC 1.2.1.70). Catalysed by glutamyl-tRNA reductase: hemA (BBQ_220).
3. (S)-4-Amino-5-oxopentanoate => 5-Aminolevulinate. 5-Aminolevulinate <=> (S)-4-Amino-5-oxopentanoate (R02272, EC 5.4.3.8). Catalysed by glutamate-1-semialdehyde 2,1-aminomutase: BBQ_3940, hemL (BBQ_691).
4. 5-Aminolevulinate => Porphobilinogen. 2 5-Aminolevulinate <=> Porphobilinogen + 2 H2O (R00036, EC 4.2.1.24). Catalysed by porphobilinogen synthase: BBQ_110.
5. Porphobilinogen => Hydroxymethylbilane. 4 Porphobilinogen + H2O <=> Hydroxymethylbilane + 4 Ammonia (R00084, EC 2.5.1.61). Catalysed by hydroxymethylbilane synthase: hemC (BBQ_2432).
6. Hydroxymethylbilane => Uroporphyrinogen III. Hydroxymethylbilane <=> Uroporphyrinogen III + H2O (R03165, EC 4.2.1.75). Catalysed by uroporphyrinogen III methyltransferase / synthase: BBQ_2431.
7. Uroporphyrinogen III => Coproporphyrinogen III. Uroporphyrinogen III <=> Coproporphyrinogen III + 4 CO2 (R03197, EC 4.1.1.37). Catalysed by uroporphyrinogen decarboxylase: hemE (BBQ_3446).
8. Coproporphyrinogen III => Protoporphyrinogen IX. Coproporphyrinogen III + Oxygen <=> Protoporphyrinogen IX + 2 CO2 + 2 H2O (R03220, EC 1.3.3.3). Catalysed by coproporphyrinogen III oxidase: BBQ_2299. Alternatively: Coproporphyrinogen III + 2 S-Adenosyl-L-methionine <=> Protoporphyrinogen IX + 2 CO2 + 2 L-Methionine + 2 5'-Deoxyadenosine (R06895, EC 1.3.98.3). Catalysed by oxygen-independent coproporphyrinogen III oxidase: hemN (BBQ_946), hemN (BBQ_667).
9. Protoporphyrinogen IX => Protoporphyrin. Protoporphyrinogen IX + 3 Oxygen <=> Protoporphyrin + 3 Hydrogen peroxide (R03222, EC 1.3.3.4). Catalysed by protoporphyrinogen/coproporphyrinogen III oxidase: BBQ_4882. Alternatively: Protoporphyrinogen IX + 3 Acceptor <=> Protoporphyrin + 3 Reduced acceptor (R12605, EC 1.3.99.-). Catalysed by protoporphyrinogen IX oxidase: BBQ_371.
10. Protoporphyrin => Heme. Protoporphyrin + Fe2+ <=> Heme + 2 H+ (R00310, EC 4.98.1.1). Catalysed by protoporphyrin/coproporphyrin ferrochelatase: hemH (BBQ_479).

Cobalamin biosynthesis, cobyrinate a,c-diamide => cobalamin (module M00122, complete in this genome):
1. Cob(II)yrinate a,c diamide => Adenosyl cobyrinate a,c diamide. 2 ATP + 2 Cob(II)yrinate a,c diamide + [Reduced NADPH---hemoprotein reductase] <=> 2 Triphosphate + 2 Adenosyl cobyrinate a,c diamide + [Oxidized NADPH---hemoprotein reductase] (R12184, EC 2.5.1.17). Catalysed by cob(I)alamin adenosyltransferase: BBQ_469; cob(I)alamin adenosyltransferase: cobO (BBQ_1633).
2. Adenosyl cobyrinate a,c diamide => Adenosyl cobyrinate hexaamide. Adenosyl cobyrinate a,c diamide + 4 L-Glutamine + 4 ATP + 4 H2O <=> Adenosyl cobyrinate hexaamide + 4 L-Glutamate + 4 Orthophosphate + 4 ADP (R05225, EC 6.3.5.10). Catalysed by adenosylcobyric acid synthase: cobQ (BBQ_2459).
3. Adenosyl cobyrinate hexaamide => Adenosyl cobinamide. ATP + Adenosyl cobyrinate hexaamide + (R)-1-Aminopropan-2-ol <=> ADP + Orthophosphate + Adenosyl cobinamide (R07302, EC 6.3.1.10). Catalysed by cobalamin biosynthesis protein CobC: BBQ_2462; adenosylcobinamide-phosphate synthase: cobD (BBQ_2461), BBQ_817.
4. Adenosyl cobinamide => Adenosyl cobinamide phosphate. Adenosyl cobinamide + ATP <=> Adenosyl cobinamide phosphate + ADP (R05221, EC 2.7.1.156). Catalysed by adenosylcobinamide kinase / adenosylcobinamide-phosphate guanylyltransferase: BBQ_2460. Alternatively: Adenosyl cobinamide + GTP <=> Adenosyl cobinamide phosphate + GDP (R06558, EC 2.7.1.156). Catalysed by adenosylcobinamide kinase / adenosylcobinamide-phosphate guanylyltransferase: BBQ_2460.
Alternative to steps 3-4: Adenosyl cobyrinate hexaamide => Adenosyl cobinamide phosphate. Adenosyl cobyrinate hexaamide + D-1-Aminopropan-2-ol O-phosphate + ATP <=> Adenosyl cobinamide phosphate + ADP + Orthophosphate (R06529, EC 6.3.1.10). Catalysed by cobalamin biosynthesis protein CobC: BBQ_2462; adenosylcobinamide-phosphate synthase: cobD, BBQ_817.
5. Adenosyl cobinamide phosphate => Adenosine-GDP-cobinamide. Adenosyl cobinamide phosphate + GTP <=> Adenosine-GDP-cobinamide + Diphosphate (R05222, EC 2.7.7.62). Catalysed by adenosylcobinamide kinase / adenosylcobinamide-phosphate guanylyltransferase: BBQ_2460.
6. New starting compound: Dimethylbenzimidazole => N1-(5-Phospho-alpha-D-ribosyl)-5,6-dimethylbenzimidazole. Nicotinate D-ribonucleotide + Dimethylbenzimidazole <=> Nicotinate + N1-(5-Phospho-alpha-D-ribosyl)-5,6-dimethylbenzimidazole + H+ (R04148, EC 2.4.2.21). Catalysed by nicotinate-nucleotide--dimethylbenzimidazole phosphoribosyltransferase: cobT (BBQ_2467).
7. N1-(5-Phospho-alpha-D-ribosyl)-5,6-dimethylbenzimidazole => alpha-Ribazole. N1-(5-Phospho-alpha-D-ribosyl)-5,6-dimethylbenzimidazole + H2O <=> alpha-Ribazole + Orthophosphate (R04594, EC 3.1.3.73). Catalysed by alpha-ribazole phosphatase: cobC (BBQ_2465).
8. Adenosine-GDP-cobinamide + alpha-Ribazole => Cobamide coenzyme. Cobamide coenzyme + GMP <=> Adenosine-GDP-cobinamide + alpha-Ribazole (R05223, EC 2.7.8.26). Catalysed by adenosylcobinamide-GDP ribazoletransferase: BBQ_2466.

Cobalamin biosynthesis, anaerobic, uroporphyrinogen III => sirohydrochlorin => cobyrinate a,c-diamide (module M00924, partly present):
1. Uroporphyrinogen III => Precorrin 2. 2 S-Adenosyl-L-methionine + Uroporphyrinogen III <=> 2 S-Adenosyl-L-homocysteine + Precorrin 2 (R03194, EC 2.1.1.107). Catalysed by uroporphyrin-III C-methyltransferase: cobA (BBQ_4920), cobA (BBQ_2485); uroporphyrinogen III methyltransferase / synthase: BBQ_2431.
2. Precorrin 2 => Sirohydrochlorin. Reaction R03947. No gene is listed for this step.
3. Sirohydrochlorin => Cobalt-sirohydrochlorin. Sirohydrochlorin + Cobalt ion <=> Cobalt-sirohydrochlorin + 2 H+ (R05807, EC 4.99.1.3). Catalysed by sirohydrochlorin cobaltochelatase: BBQ_2484.
4. Cobalt-sirohydrochlorin => Cobalt-factor III. Cobalt-sirohydrochlorin + S-Adenosyl-L-methionine <=> Cobalt-factor III + S-Adenosyl-L-homocysteine (R05808, EC 2.1.1.151). Catalysed by precorrin-2/cobalt-factor-2 C20-methyltransferase: cobI (BBQ_1622).
5. Cobalt-factor III => Cobalt-precorrin 4. S-Adenosyl-L-methionine + Cobalt-factor III + Reduced acceptor <=> S-Adenosyl-L-homocysteine + Cobalt-precorrin 4 + Acceptor (R11580, EC 2.1.1.272). Catalysed by cobalt-precorrin 5A hydrolase / cobalt-factor III methyltransferase / precorrin-3B C17-methyltransferase: cobJ (BBQ_1623).
6. Cobalt-precorrin 4 => Cobalt-precorrin 5A. Cobalt-precorrin 4 + S-Adenosyl-L-methionine <=> Cobalt-precorrin 5A + S-Adenosyl-L-homocysteine (R05810, EC 2.1.1.271). Catalysed by precorrin-4/cobalt-precorrin-4 C11-methyltransferase: cobM (BBQ_1616).
7. Cobalt-precorrin 5A => Cobalt-precorrin 5B. Cobalt-precorrin 5A + H2O <=> Cobalt-precorrin 5B + Acetaldehyde (R07772, EC 3.7.1.12). Catalysed by cobalt-precorrin 5A hydrolase: BBQ_1632; cobalt-precorrin 5A hydrolase / cobalt-factor III methyltransferase / precorrin-3B C17-methyltransferase: cobJ.
8. Cobalt-precorrin 5B => Cobalt-precorrin 6. Cobalt-precorrin 5B + S-Adenosyl-L-methionine <=> Cobalt-precorrin 6 + S-Adenosyl-L-homocysteine (R07773, EC 2.1.1.195). Catalysed by cobalt-precorrin-5B (C1)-methyltransferase: cbiD (BBQ_1618).
9. Cobalt-precorrin 6 => Cobalt-dihydro-precorrin 6. Cobalt-precorrin 6 + NADH + H+ <=> Cobalt-dihydro-precorrin 6 + NAD+ (R05812, EC 1.3.1.106). Catalysed by precorrin-6A/cobalt-precorrin-6A reductase: BBQ_1617.
10. Cobalt-dihydro-precorrin 6 => Cobalt-precorrin 7. Cobalt-dihydro-precorrin 6 + S-Adenosyl-L-methionine <=> Cobalt-precorrin 7 + S-Adenosyl-L-homocysteine + CO2 (R07774, EC 2.1.1.196). Catalysed by precorrin-6B C5,15-methyltransferase / cobalt-precorrin-6B C5,C15-methyltransferase: cbiT (BBQ_1619).
11. Cobalt-precorrin 7 => Cobalt-precorrin 8. Cobalt-precorrin 7 + S-Adenosyl-L-methionine <=> Cobalt-precorrin 8 + S-Adenosyl-L-homocysteine (R07775, EC 2.1.1.289). Catalysed by precorrin-6B C5,15-methyltransferase / cobalt-precorrin-6B C5,C15-methyltransferase: cbiT.
12. Cobalt-precorrin 8 <=> Cobyrinate (R05814, EC 5.4.99.60). Catalysed by precorrin-8X/cobalt-precorrin-8 methylmutase: BBQ_1621.
13. Cobyrinate => Cob(II)yrinate a,c diamide. Cobyrinate + 2 L-Glutamine + 2 ATP + 2 H2O <=> Cob(II)yrinate a,c diamide + 2 L-Glutamate + 2 ADP + 2 Orthophosphate (R05815, EC 6.3.5.11). Catalysed by cobyrinic acid a,c-diamide synthase: BBQ_1634.

Cobalamin biosynthesis, aerobic, uroporphyrinogen III => precorrin 2 => cobyrinate a,c-diamide (module M00925, partly present):
1. Uroporphyrinogen III => Precorrin 2. Reaction R03194 (cobA, BBQ_2431), as in step 1 of module M00924.
2. Precorrin 2 => Precorrin 3A. S-Adenosyl-L-methionine + Precorrin 2 <=> S-Adenosyl-L-homocysteine + Precorrin 3A + H+ (R03948, EC 2.1.1.130). Catalysed by precorrin-2/cobalt-factor-2 C20-methyltransferase: cobI.
3. Precorrin 3A => Precorrin 3B. Precorrin 3A + Oxygen + NADH + H+ <=> Precorrin 3B + NAD+ + H2O (R05217, EC 1.14.13.83). Catalysed by precorrin-3B synthase: cobG (BBQ_1620).
4. Precorrin 3B => Precorrin 4. S-Adenosyl-L-methionine + Precorrin 3B <=> S-Adenosyl-L-homocysteine + Precorrin 4 (R05180, EC 2.1.1.131). Catalysed by cobalt-precorrin 5A hydrolase / cobalt-factor III methyltransferase / precorrin-3B C17-methyltransferase: cobJ.
5. Precorrin 4 => Precorrin 5. S-Adenosyl-L-methionine + Precorrin 4 <=> S-Adenosyl-L-homocysteine + Precorrin 5 (R05181, EC 2.1.1.133). Catalysed by precorrin-4/cobalt-precorrin-4 C11-methyltransferase: cobM.
6. Precorrin 5 => Precorrin 6X. Reaction R05219. No gene is listed for this step.
7. Precorrin 6X => Precorrin 6Y. Precorrin 6Y + NADP+ <=> Precorrin 6X + NADPH + H+ (R05150, EC 1.3.1.54). Catalysed by precorrin-6A/cobalt-precorrin-6A reductase: BBQ_1617.
8. Precorrin 6Y => Precorrin 8X. 2 S-Adenosyl-L-methionine + Precorrin 6Y <=> 2 S-Adenosyl-L-homocysteine + Precorrin 8X + CO2 (R05149, EC 2.1.1.132). Catalysed by precorrin-6B C5,15-methyltransferase / cobalt-precorrin-6B C5,C15-methyltransferase: cbiT.
9. Precorrin 8X <=> Hydrogenobyrinate (R05177, EC 5.4.99.61). Catalysed by precorrin-8X/cobalt-precorrin-8 methylmutase: BBQ_1621.
10. Hydrogenobyrinate => Hydrogenobyrinate a,c diamide. Hydrogenobyrinate + 2 L-Glutamine + 2 ATP + 2 H2O <=> Hydrogenobyrinate a,c diamide + 2 Orthophosphate + 2 L-Glutamate + 2 ADP (R05224, EC 6.3.5.9). Catalysed by cobyrinic acid a,c-diamide synthase: BBQ_1634.
11. Hydrogenobyrinate a,c diamide => Cob(II)yrinate a,c diamide. Hydrogenobyrinate a,c diamide + Cobalt ion + ATP + H2O <=> Cob(II)yrinate a,c diamide + Orthophosphate + ADP + H+ (R05227, EC 6.6.1.2). Catalysed by cobaltochelatase CobN: cobN (BBQ_1629).

Heme biosynthesis, bacteria, glutamyl-tRNA => coproporphyrin III => heme (module M00926, partly present):
1. L-Glutamyl-tRNA(Glu) => (S)-4-Amino-5-oxopentanoate. Reaction R04109 (hemA), as in step 2 of module M00121.
2. (S)-4-Amino-5-oxopentanoate => 5-Aminolevulinate. Reaction R02272 (BBQ_3940, hemL), as in step 3 of module M00121.
3. 5-Aminolevulinate => Porphobilinogen. Reaction R00036 (BBQ_110), as in step 4 of module M00121.
4. Porphobilinogen => Hydroxymethylbilane. Reaction R00084 (hemC), as in step 5 of module M00121.
5. Hydroxymethylbilane => Uroporphyrinogen III. Reaction R03165 (BBQ_2431), as in step 6 of module M00121.
6. Uroporphyrinogen III => Coproporphyrinogen III. Reaction R03197 (hemE), as in step 7 of module M00121.
7. Coproporphyrinogen III => Coproporphyrin III. Coproporphyrinogen III + 3 Oxygen <=> Coproporphyrin III + 3 Hydrogen peroxide (R04178, EC 1.3.3.15). Catalysed by protoporphyrinogen/coproporphyrinogen III oxidase: BBQ_4882.
8. Coproporphyrin III => Fe-coproporphyrin III. Fe-coproporphyrin III + 2 H+ <=> Coproporphyrin III + Fe2+ (R11329, EC 4.99.1.9). Catalysed by protoporphyrin/coproporphyrin ferrochelatase: hemH.
9. Fe-coproporphyrin III => Heme. Reaction R11522. No gene is listed for this step.

Further reactions:
Cob(I)yrinate a,c diamide => Adenosyl cobyrinate a,c diamide. Cob(I)yrinate a,c diamide + ATP <=> Adenosyl cobyrinate a,c diamide + Triphosphate (R05220, EC 2.5.1.17). Catalysed by cob(I)alamin adenosyltransferase: BBQ_469; cob(I)alamin adenosyltransferase: cobO.
Uroporphyrinogen I => Coproporphyrinogen I. Uroporphyrinogen I <=> Coproporphyrinogen I + 4 CO2 (R04972, EC 4.1.1.37). Catalysed by uroporphyrinogen decarboxylase: hemE.
Protoporphyrin => Magnesium protoporphyrin. ATP + Protoporphyrin + Magnesium cation + H2O <=> ADP + Orthophosphate + Magnesium protoporphyrin + 2 H+ (R03877, EC 6.6.1.1). Catalysed by magnesium chelatase subunit I: BBQ_1628.
Fe2+ => Fe3+. Oxygen + 4 Fe2+ + 4 H+ <=> 4 Fe3+ + 2 H2O (R00078, EC 1.16.3.1). Catalysed by bacterioferritin: bfr (BBQ_5821).
Heme => Heme O. Heme + H2O + trans,trans-Farnesyl diphosphate <=> Heme O + Diphosphate (R07411, EC 2.5.1.141). Catalysed by heme o synthase: cyoE (BBQ_2946).
Heme O => Heme A. Heme O + H2O + 2 Acceptor <=> Heme A + 2 Reduced acceptor (R07412, EC 1.17.99.9). Catalysed by heme a synthase: BBQ_2947.
Heme => Biliverdin-IX-delta + Fe2+. Heme + 3 Reduced acceptor + 3 Oxygen <=> Biliverdin-IX-delta + CO + Fe2+ + 3 Acceptor + 3 H2O (R11816, EC 1.14.99.58). Catalysed by heme oxygenase (biliverdin-IX-beta and delta-forming): BBQ_12.
Heme => Biliverdin-IX-beta + Fe2+. Heme + 3 Reduced acceptor + 3 Oxygen <=> Biliverdin-IX-beta + CO + Fe2+ + 3 Acceptor + 3 H2O (R11817, EC 1.14.99.58). Catalysed by heme oxygenase (biliverdin-IX-beta and delta-forming): BBQ_12.
Cob(I)alamin => Cobamide coenzyme. ATP + Cob(I)alamin <=> Triphosphate + Cobamide coenzyme (R01492, EC 2.5.1.17). Catalysed by cob(I)alamin adenosyltransferase: BBQ_469; cob(I)alamin adenosyltransferase: cobO.
Cobinamide => Adenosyl cobinamide. ATP + Cobinamide <=> Triphosphate + Adenosyl cobinamide (R07268, EC 2.5.1.17). Catalysed by cob(I)alamin adenosyltransferase: BBQ_469; cob(I)alamin adenosyltransferase: cobO.

Modules complete in this genome:
Heme biosynthesis, plants and bacteria, glutamate => heme (M00121)
Cobalamin biosynthesis, cobyrinate a,c-diamide => cobalamin (M00122)
